One subsystem of Lactobacillus paracasei subsp. paracasei Lpp17 (Tjmoutinho/Lactobacillus), a genome-scale metabolic model of Lacticaseibacillus paracasei subsp. paracasei Lpp17: 7 reactions and 3 genes.
The model file names no subsystems; reactions are grouped by the subsystem or pathway that their identifiers have in BiGG, VMH, KEGG or MetaCyc, so a group may be only a fragment of its pathway.

1. rxn04723, EC 1.2.1.-
   H2O + NAD + 3-Methylsalicylaldehyde ⇌ NADH + 2 H+ + 3-Methylsalicylate  (cytosol)
   Genes: 1256220_._3_._peg_._974

2. (2-naphthyl)methanol:NAD+ oxidoreductase, EC 1.1.1.1
   NAD + (2-Naphthyl)methanol ⇌ NADH + H+ + 2-Naphthaldehyde  (cytosol)
   Genes: 1256220_._3_._peg_._1168 or 1256220_._3_._peg_._2552

3. rxn04737, EC 1.2.1.-
   H2O + NAD + 2-Naphthaldehyde ⇌ NADH + 2 H+ + 2-Naphthoic acid  (cytosol)
   Genes: 1256220_._3_._peg_._974

4. salicylaldehyde:NAD+ oxidoreductase, EC 1.2.1.-, 1.2.1.65
   H2O + NAD + Salicylaldehyde ⇌ NADH + 2 H+ + SALC  (cytosol)
   Genes: 1256220_._3_._peg_._974

5. 1-hydroxymethylnaphthalene:NAD+ oxidoreductase, EC 1.1.1.1
   NAD + 1-Naphthalenemethanol ⇌ NADH + H+ + 1-Naphthaldehyde  (cytosol)
   Genes: 1256220_._3_._peg_._1168 or 1256220_._3_._peg_._2552

6. rxn04727, EC 1.2.1.-
   H2O + NAD + 1-Naphthaldehyde ⇌ NADH + 2 H+ + 1-Naphthoic acid  (cytosol)
   Genes: 1256220_._3_._peg_._974

7. rxn04744, EC 1.2.1.-
   H2O + NAD + 4-Hydroxymethylsalicylaldehyde ⇌ NADH + 2 H+ + 4-Hydroxymethylsalicylate  (cytosol)
   Genes: 1256220_._3_._peg_._974

Genes: 1256220_._3_._peg_._974, 1256220_._3_._peg_._1168, 1256220_._3_._peg_._2552

Subsystem: Naphthalene degradation